BiGGr 562_45680: Reactions with no subsystem (part 2 of 4)
Organism: Escherichia coli (genome 562.45680)
579 reactions and 251 genes.

- sn-glycerol 3-phosphate(2-) + Octadecanoyl-phosphate (n-C18:0) -> 1-stearoyl-sn-glycero-3-phosphate(2-) + hydron + phosphate in the cytosol. Acyl-phosphate:glycerol-3-phosphate acyltransferase (C18:0), encoded by GJBCPOIP_02064.
- hydron + NADPH(4-) + Trans-octadec-2-enoyl-[acyl-carrier protein] -> NADP(3-) + Octadecanoyl-ACP (n-C18:0ACP) in the cytosol. Enoyl-[acyl-carrier-protein] reductase (NADPH) (n-C18:0), encoded by GJBCPOIP_03984.
- 3-Oxohexadecanoyl-[acyl-carrier protein] + hydron + NADPH(4-) <-> R-3-hydroxypalmitoyl-[acyl-carrier protein] + NADP(3-) in the cytosol. 3-oxoacyl-[acyl-carrier-protein] reductase (n-C16:0), encoded by GJBCPOIP_04162.
- R-3-hydroxypalmitoyl-[acyl-carrier protein] -> H2O + Trans-Hexadec-2-enoyl-[acyl-carrier protein] in the cytosol. 3-hydroxyacyl-[acyl-carrier-protein] dehydratase (n-C16:0), encoded by GJBCPOIP_04290 or GJBCPOIP_00540.
- hydron + NADPH(4-) + Trans-Hexadec-2-enoyl-[acyl-carrier protein] -> NADP(3-) + Palmitoyl-ACP (n-C16:0ACP) in the cytosol. Enoyl-[acyl-carrier-protein] reductase (NADPH) (n-C16:0), encoded by GJBCPOIP_03984.
- hydron + Malonyl-[acyl-carrier protein] + Palmitoyl-ACP (n-C16:0ACP) -> 3-Oxooctadecanoyl-[acyl-carrier protein] + Acyl carrier protein + CO2 in the cytosol. 3-oxoacyl-[acyl-carrier-protein] synthase (n-C18:0), encoded by GJBCPOIP_04160 or GJBCPOIP_02848.
- 3-Oxooctadecanoyl-[acyl-carrier protein] + hydron + NADPH(4-) <-> (R)-3-Hydroxyoctadecanoyl-[acyl-carrier protein] + NADP(3-) in the cytosol. 3-oxoacyl-[acyl-carrier-protein] reductase (n-C18:0), encoded by GJBCPOIP_04162.
- (R)-3-Hydroxyoctadecanoyl-[acyl-carrier protein] -> H2O + Trans-octadec-2-enoyl-[acyl-carrier protein] in the cytosol. 3-hydroxyacyl-[acyl-carrier-protein] dehydratase (n-C18:0), encoded by GJBCPOIP_04290 or GJBCPOIP_00540.
- 0.000223 (6R)-10-formyltetrahydrofolate(2-) [cytosol] + 2.6e-05 di-mu-sulfido-diiron(2+) [cytosol] + 0.000223 3-(all-trans-octaprenyl)benzene-1,2-diol [cytosol] + 0.00026 tetra-mu3-sulfido-tetrairon(2+) [cytosol] + 0.513689 L-alanine [cytosol] + 0.000223 (S)-S-adenosyl-L-methionine [cytosol] + 0.295792 L-argininium(1+) [cytosol] + 0.241055 L-asparagine [cytosol] + 0.241055 L-aspartate(1-) [cytosol] + 75.5522 ATP(4-) [cytosol] + 2e-06 biotinate [cytosol] + 0.005205 calcium(2+) [cytosol] + 0.005205 chloride [cytosol] + 0.000576 coenzyme A(4-) [cytosol] + 2.5e-05 cobalt(2+) [cytosol] + 0.133508 CTP(4-) [cytosol] + 0.000709 copper(2+) [cytosol] + 0.09158 L-cysteine zwitterion [cytosol] + 0.026166 dATP(4-) [cytosol] + 0.027017 dCTP(4-) [cytosol] + 0.027017 dGTP(4-) [cytosol] + 0.026166 dTTP(4-) [cytosol] + 0.000223 FAD [cytosol] + 0.006715 iron(2+) [cytosol] + 0.007808 iron(3+) [cytosol] + 0.26316 L-glutamine [cytosol] + 0.26316 L-glutamate(1-) [cytosol] + 0.612638 glycine [cytosol] + 0.215096 GTP(4-) [cytosol] + 70.0288 H2O [cytosol] + 0.094738 L-histidine zwitterion [cytosol] + 0.290529 L-isoleucine zwitterion [cytosol] + 0.195193 potassium(1+) [cytosol] + 0.019456 (KDO)2-lipid IVA(6-) [extracellular space] + 0.450531 L-leucine zwitterion [cytosol] + 0.343161 L-lysinium(1+) [cytosol] + 0.153686 L-methionine [cytosol] + 0.008675 magnesium(2+) [cytosol] + 0.000223 (6R)-5,10-methylenetetrahydrofolate(2-) [cytosol] + 0.000691 manganese(2+) [cytosol] + 7e-06 molybdate [cytosol] + 0.013894 Two disacharide linked murein units, pentapeptide crosslinked tetrapeptide (A2pm->D-ala) (middle of chain) [periplasm] + 0.001831 NAD(1-) [cytosol] + 0.000447 NADP(3-) [cytosol] + 0.013013 ammonium [cytosol] + 0.000323 nickel(2+) [cytosol] + 0.063814 1,2-dihexadecanoyl-sn-glycero-3-phosphoethanolamine zwitterion [periplasm] + 0.075214 Phosphatidylethanolamine (dihexadec-9enoyl, n-C16:1) [periplasm] + 0.185265 L-phenylalanine zwitterion [cytosol] + 0.000223 ferroheme b(2-) [cytosol] + 0.221055 L-proline [cytosol] + 0.000223 pyridoxal 5'-phosphate(2-) [cytosol] + 0.000223 riboflavin [cytosol] + 0.215792 L-serine [cytosol] + 0.000223 siroheme(8-) [cytosol] + 0.004338 sulfate [cytosol] + 9.8e-05 succinyl-CoA(5-) [cytosol] + 0.000223 (6S)-5,6,7,8-tetrahydrofolate(2-) [cytosol] + 0.000223 thiamine(1+) diphosphate(3-) [cytosol] + 0.253687 L-threonine zwitterion [cytosol] + 0.056843 L-tryptophan zwitterion [cytosol] + 0.137896 L-tyrosine [cytosol] + 5.5e-05 ditrans,polycis-undecaprenyl diphosphate(3-) [cytosol] + 0.144104 UTP(4-) [cytosol] + 0.423162 L-valine zwitterion [cytosol] + 0.000341 zinc(2+) [cytosol] -> 75.3772 ADP(3-) [cytosol] + 75.3772 hydron [cytosol] + 75.3732 phosphate [cytosol] + 0.773903 diphosphate(3-) [cytosol]. Biomass reaction, no gene assigned.
- hydron + Phosphatidylserine (dihexadecanoyl, n-C16:0) -> CO2 + 1,2-dihexadecanoyl-sn-glycero-3-phosphoethanolamine zwitterion in the cytosol. Phosphatidylserine decarboxylase (n-C16:0), encoded by GJBCPOIP_00929.
- hydron + Phosphatidylserine (dihexadec-9-enoyl, n-C16:1) -> CO2 + Phosphatidylethanolamine (dihexadec-9enoyl, n-C16:1) in the cytosol. Phosphatidylserine decarboxylase (n-C16:1), encoded by GJBCPOIP_00929.
- 2 (S)-S-adenosyl-L-methionine + Phosphatidylethanolamine (dihexadec-9enoyl, n-C16:1) -> 2 S-adenosyl-L-homocysteine zwitterion + Cyclopropane phosphatidylethanolamine (dihexadec-9,10-cyclo-anoyl, n-C16:0 cyclo) + 2 hydron in the cytosol. Cyclopropane fatty acid synthase (Phosphatidylethanolamine, n-C16:0), encoded by GJBCPOIP_03557.
- hydron + Phosphatidylserine (dioctadecanoyl, n-C18:0) -> CO2 + 1,2-distearoylphosphatidylethanolamine zwitterion in the cytosol. Phosphatidylserine decarboxylase (n-C18:0), encoded by GJBCPOIP_00929.
- FAD + hydron + NADPH(4-) -> FADH2(2-) + NADP(3-) in the cytosol. FAD reductase, encoded by GJBCPOIP_02395 and GJBCPOIP_02396.
- FADH2(2-) + 2 Fe-enterobactin -> 2 enterobactin + FAD + 2 iron(2+) + 2 hydron in the cytosol. Fe-enterobactin reduction (Fe(III)-unloading), no gene assigned.
- ATP(4-) + FADH2(2-) + 2 iron(2+) + H2O + SufBCD scaffold complex + 2 SufSE with bound sulfur -> ADP(3-) + FAD + 7 hydron + phosphate + SufBCD with bound [2Fe-2S] cluster + 2 SufSE sulfur acceptor complex in the cytosol. SUF [2Fe-2S] Synthesis, encoded by GJBCPOIP_03538 and GJBCPOIP_03535 and GJBCPOIP_03537 and GJBCPOIP_03536 and GJBCPOIP_03539.
- 4 hydron + SufBCD with bound [2Fe-2S] cluster -> di-mu-sulfido-diiron(2+) + SufBCD scaffold complex in the cytosol. SUF [2Fe-2S] Transfer, encoded by GJBCPOIP_03536 and GJBCPOIP_03537 and GJBCPOIP_03534 and GJBCPOIP_03535.
- di-mu-sulfido-diiron(2+) + (S)-S-adenosyl-L-methionine + (4R,5S)-dethiobiotin(1-) -> [2Fe-1S] desulfurated iron-sulfur cluster + biotinate + 5'-deoxyadenosine + hydron + L-methionine in the cytosol. Biotin synthase, encoded by GJBCPOIP_04513.
- [2Fe-1S] desulfurated iron-sulfur cluster + ATP(4-) + H2O + SufBCD scaffold complex + SufSE with bound sulfur -> ADP(3-) + 5 hydron + phosphate + SufBCD with bound [2Fe-2S] cluster + SufSE sulfur acceptor complex in the cytosol. SUF [2Fe-2S] regeneration, encoded by GJBCPOIP_03538 and GJBCPOIP_03539 and GJBCPOIP_03536 and GJBCPOIP_03537 and GJBCPOIP_03535.
- ATP(4-) + FADH2(2-) + 2 iron(2+) + H2O + SufBCD with bound [2Fe-2S] cluster + 2 SufSE with bound sulfur -> ADP(3-) + FAD + 7 hydron + phosphate + SufBCD with two bound [2Fe-2S] clusters + 2 SufSE sulfur acceptor complex in the cytosol. SUF [2Fe-2S] Synthesis II, encoded by GJBCPOIP_03538 and GJBCPOIP_03535 and GJBCPOIP_03537 and GJBCPOIP_03536 and GJBCPOIP_03539.
- FADH2(2-) + 2 hydron + SufBCD with two bound [2Fe-2S] clusters -> FAD + SufBCD with bound [4Fe-4S] cluster in the cytosol. SUF [4Fe-4S] Reduction, encoded by GJBCPOIP_03536 and GJBCPOIP_03537 and GJBCPOIP_03535.
- 4 hydron + SufBCD with bound [4Fe-4S] cluster -> tetra-mu3-sulfido-tetrairon(2+) + SufBCD scaffold complex in the cytosol. SUF [4Fe-4S] Transfer, encoded by GJBCPOIP_03536 and GJBCPOIP_03537 and GJBCPOIP_03534 and GJBCPOIP_03535.
- tetra-mu3-sulfido-tetrairon(2+) + 2 (S)-S-adenosyl-L-methionine + hydron + NAD(1-) + Octanoate (protein bound) -> di-mu-sulfido-diiron(2+) + 2 5'-deoxyadenosine + 2 iron(2+) + Lipoate (protein bound) + 2 L-methionine + NADH(2-) in the cytosol. Lipoate synthase, encoded by GJBCPOIP_00042.
- FADH2(2-) + 2 iron(2+) + 2 IscS with bound sulfur + IscU scaffold protein -> FAD + 6 hydron + 2 IscS sulfur acceptor protein + IscU with bound [2Fe-2S] cluster in the cytosol. ISC [2Fe-2S] Synthesis, encoded by GJBCPOIP_02607 and GJBCPOIP_02608.
- L-cysteine zwitterion + IscS sulfur acceptor protein -> L-alanine + IscS with bound sulfur in the cytosol. ISC Cysteine desulfuration, encoded by GJBCPOIP_02607.
- IscS with bound sulfur + MoaD Protein with bound AMP + NADH(2-) -> adenosine 5'-monophosphate(2-) + IscS sulfur acceptor protein + MoaD Protein with thiocarboxylate + NAD(1-) in the cytosol. MoaD sulfuration (nadh, assumed), encoded by GJBCPOIP_04504 and GJBCPOIP_02607.
- Cyclic pyranopterin monophosphate + copper(2+) + 2 MoaD Protein with thiocarboxylate -> 5 hydron + 2 MoaD Protein with carboxylate + Molybdopterin in the cytosol. Molybdopterin synthase, encoded by GJBCPOIP_04503 and GJBCPOIP_04504.
- ATP(4-) + hydron + MoaD Protein with carboxylate -> MoaD Protein with bound AMP + diphosphate(3-) in the cytosol. Molybdopterin synthase sulfurylase, encoded by GJBCPOIP_04462.
- ATP(4-) + hydron + Molybdopterin -> Adenylated molybdopterin + diphosphate(3-) in the cytosol. Molybdopterin adenylyltransferase, encoded by GJBCPOIP_00705.
- Molybdenum cofactor + Adenylated molybdopterin -> adenosine 5'-monophosphate(2-) + Bis-molybdenum cofactor + copper(2+) in the cytosol. Bis-molybdenum cofactor synthase, encoded by GJBCPOIP_04461.
- Bis-molybdenum cofactor + GTP(4-) + hydron -> Bis-molybdopterin mono-guanine dinucleotide + diphosphate(3-) in the cytosol. Bis-molybdopterin guanine dinucleotide synthase (single GDP), encoded by GJBCPOIP_01271 or (GJBCPOIP_01271 and GJBCPOIP_01272).
- Bis-molybdopterin mono-guanine dinucleotide + GTP(4-) + hydron -> Bis-molybdopterin guanine dinucleotide + diphosphate(3-) in the cytosol. Bis-molybdopterin guanine dinucleotide synthase, encoded by (GJBCPOIP_01271 and GJBCPOIP_01272) or GJBCPOIP_01271.
- Adenylated molybdopterin + Tungsten binding cofactor -> adenosine 5'-monophosphate(2-) + Tungsten bispterin cofactor + copper(2+) in the cytosol. Tungsten bispterin cofactor synthase, encoded by GJBCPOIP_04461.
- Tungsten bispterin cofactor + GTP(4-) + hydron -> Tungsten bispterin cofactor mono-guanine dinucleotide + diphosphate(3-) in the cytosol. Tungsten bispterin guanine dinucleotide synthase (single GDP), encoded by (GJBCPOIP_01271 and GJBCPOIP_01272) or GJBCPOIP_01271.
- Tungsten bispterin cofactor mono-guanine dinucleotide + GTP(4-) + hydron -> Tungsten bispterin cofactor guanine dinucleotide + diphosphate(3-) in the cytosol. Tungsten bispterin guanine dinucleotide synthase, encoded by (GJBCPOIP_01271 and GJBCPOIP_01272) or GJBCPOIP_01271.
- 2 hydron + Adenylated molybdopterin + tungstate -> adenosine 5'-monophosphate(2-) + copper(2+) + H2O + Tungsten binding cofactor in the cytosol. Tungsten pterin cofactor synthase, encoded by GJBCPOIP_04461.
- 2 hydron + molybdate + Adenylated molybdopterin -> adenosine 5'-monophosphate(2-) + copper(2+) + H2O + Molybdenum cofactor in the cytosol. Molybdenum cofactor synthase, encoded by GJBCPOIP_04461.
- GTP(4-) + hydron + Molybdenum cofactor -> Molybdopterin guanine dinucleotide + diphosphate(3-) in the cytosol. Molybdopterin guanine dinucleotide synthase, encoded by (GJBCPOIP_01271 and GJBCPOIP_01272) or GJBCPOIP_01271.
- CTP(4-) + hydron + Molybdenum cofactor -> Molybdopterin cytosine dinucleotide + diphosphate(3-) in the cytosol. Molybdopterin cytidine dinucleotide synthase, encoded by GJBCPOIP_02264.
- hydron + NADH(2-) + Trans-Tetradec-2-enoyl-[acyl-carrier protein] -> Myristoyl-ACP (n-C14:0ACP) + NAD(1-) in the cytosol. Enoyl-[acyl-carrier-protein] reductase (NADH) (n-C14:0), encoded by GJBCPOIP_03984.
- KDO(2)-lipid IV(A) with palmitoleoyl + Myristoyl-ACP (n-C14:0ACP) -> Acyl carrier protein + Cold adapted KDO(2)-lipid (A) in the cytosol. Endotoxin Synthesis (myristoyl transferase), encoded by GJBCPOIP_03365.
- sn-glycerol 3-phosphate(2-) + Myristoyl-ACP (n-C14:0ACP) -> 1-tetradecanoyl-sn-glycerol 3-phosphate + Acyl carrier protein in the cytosol. Glycerol-3-phosphate acyltransferase (C14:0), encoded by GJBCPOIP_04161 and GJBCPOIP_01074.
- 1-tetradecanoyl-sn-glycerol 3-phosphate + Myristoyl-ACP (n-C14:0ACP) -> Acyl carrier protein + 1,2-dimyrsitoylphosphatidate(2-) in the cytosol. 1-tetradecanoyl-sn-glycerol 3-phosphate O-acyltransferase (n-C14:0), encoded by GJBCPOIP_02100.
- hydron + Malonyl-[acyl-carrier protein] + Myristoyl-ACP (n-C14:0ACP) -> 3-Oxohexadecanoyl-[acyl-carrier protein] + Acyl carrier protein + CO2 in the cytosol. 3-oxoacyl-[acyl-carrier-protein] synthase (n-C16:0), encoded by GJBCPOIP_02848 or GJBCPOIP_04160.
- H2O + Myristoyl-ACP (n-C14:0ACP) -> Acyl carrier protein + hydron + tetradecanoate in the cytosol. Fatty-acyl-ACP hydrolase, encoded by GJBCPOIP_00231.
- hydron + NADPH(4-) + Trans-3-cis-9-palmitoleoyl-[acyl-carrier protein] -> Cis-hexadec-9-enoyl-[acyl-carrier protein] (n-C16:1) + NADP(3-) in the cytosol. Enoyl-[acyl-carrier-protein] reductase (NADPH) (n-C16:1), encoded by GJBCPOIP_03984.
- sn-glycerol 3-phosphate(2-) + Cis-hexadec-9-enoyl-[acyl-carrier protein] (n-C16:1) -> 1-hexadec-9-enoyl-sn-glycerol 3-phosphate + Acyl carrier protein in the cytosol. Glycerol-3-phosphate acyltransferase (C16:1), encoded by GJBCPOIP_04161 and GJBCPOIP_01074.
- 1-hexadec-9-enoyl-sn-glycerol 3-phosphate + Cis-hexadec-9-enoyl-[acyl-carrier protein] (n-C16:1) -> Acyl carrier protein + 1,2-dihexadec-9-enoyl-sn-glycerol 3-phosphate in the cytosol. 1-hexadec-7-enoyl-sn-glycerol 3-phosphate O-acyltransferase (n-C16:1), encoded by GJBCPOIP_02100.
- H2O + Cis-hexadec-9-enoyl-[acyl-carrier protein] (n-C16:1) -> Acyl carrier protein + hydron + palmitoleate in the cytosol. Fatty-acyl-ACP hydrolase, encoded by GJBCPOIP_00231.
- Dodecanoyl-ACP (n-C12:0ACP) + hydron + Malonyl-[acyl-carrier protein] -> 3-Oxotetradecanoyl-[acyl-carrier protein] + Acyl carrier protein + CO2 in the cytosol. 3-oxoacyl-[acyl-carrier-protein] synthase (n-C14:0), encoded by GJBCPOIP_02848 or GJBCPOIP_04160.
- hydron + NADPH(4-) + Trans-Dec-2-enoyl-[acyl-carrier protein] -> Decanoyl-ACP (n-C10:0ACP) + NADP(3-) in the cytosol. Enoyl-[acyl-carrier-protein] reductase (NADPH) (n-C10:0), encoded by GJBCPOIP_03984.
- Decanoyl-ACP (n-C10:0ACP) + H2O -> Acyl carrier protein + decanoate + hydron in the cytosol. Fatty-acyl-ACP hydrolase, encoded by GJBCPOIP_00231.
- hydron + NADH(2-) + Trans-3-cis-5-dodecenoyl-[acyl-carrier protein] -> Cis-dodec-5-enoyl-[acyl-carrier protein] (n-C12:1) + NAD(1-) in the cytosol. Enoyl-[acyl-carrier-protein] reductase (NADH) (n-C12:1), encoded by GJBCPOIP_03984.
- precorrin-2(7-) + NAD(1-) -> hydron + NADH(2-) + Sirohydrochlorin in the cytosol. Sirohydrochlorin dehydrogenase (NAD), encoded by GJBCPOIP_01774.
- hydron + Phosphatidylserine (ditetradec-7-enoyl, n-C14:1) -> CO2 + Phosphatidylethanolamine (ditetradec-7-enoyl, n-C14:1) in the cytosol. Phosphatidylserine decarboxylase (n-C14:1), encoded by GJBCPOIP_00929.
- hydron + NADH(2-) + Trans-Dec-2-enoyl-[acyl-carrier protein] -> Decanoyl-ACP (n-C10:0ACP) + NAD(1-) in the cytosol. Enoyl-[acyl-carrier-protein] reductase (NADH) (n-C10:0), encoded by GJBCPOIP_03984.
- 5-amino-1-(5-phospho-D-ribosyl)imidazole + H2O + NAD(1-) -> 4-amino-2-methyl-5-phosphonatooxymethylpyrimidine(2-) + 2 formate + 3 hydron + NADH(2-) in the cytosol. 4-amino-2-methyl-5-phosphomethylpyrimidine synthetase, encoded by GJBCPOIP_01128.
- hydron + NADH(2-) + Trans-Dodec-2-enoyl-[acyl-carrier protein] -> Dodecanoyl-ACP (n-C12:0ACP) + NAD(1-) in the cytosol. Enoyl-[acyl-carrier-protein] reductase (NADH) (n-C12:0), encoded by GJBCPOIP_03984.
- Dodecanoyl-ACP (n-C12:0ACP) + sn-glycerol 3-phosphate(2-) -> 1-lauroyl-sn-glycerol 3-phosphate(2-) + Acyl carrier protein in the cytosol. Glycerol-3-phosphate acyltransferase (C12:0), encoded by GJBCPOIP_04161 and GJBCPOIP_01074.
- Dodecanoyl-ACP (n-C12:0ACP) + H2O -> Acyl carrier protein + dodecanoate + hydron in the cytosol. Fatty-acyl-ACP hydrolase, encoded by GJBCPOIP_00231.
- 2-Acyl-sn-glycero-3-phosphoethanolamine (n-C12:0) + ATP(4-) + dodecanoate -> adenosine 5'-monophosphate(2-) + Phosphatidylethanolamine (didodecanoyl, n-C12:0) + diphosphate(3-) in the cytosol. 2-acyl-glycerophospho-ethanolamine acyltransferase (n-C12:0), encoded by GJBCPOIP_02317.
- 2-Acyl-sn-glycero-3-phosphoglycerol (n-C12:0) + ATP(4-) + dodecanoate -> adenosine 5'-monophosphate(2-) + Phosphatidylglycerol (didodecanoyl, n-C12:0) + diphosphate(3-) in the cytosol. 2-acyl-glycerophospho-glycerol acyltransferase (n-C12:0), encoded by GJBCPOIP_02317.
- hydron + NADH(2-) + Trans-Hexadec-2-enoyl-[acyl-carrier protein] -> NAD(1-) + Palmitoyl-ACP (n-C16:0ACP) in the cytosol. Enoyl-[acyl-carrier-protein] reductase (NADH) (n-C16:0), encoded by GJBCPOIP_03984.
- H2O + Palmitoyl-ACP (n-C16:0ACP) -> Acyl carrier protein + hydron + hexadecanoate in the cytosol. Fatty-acyl-ACP hydrolase, encoded by GJBCPOIP_00231.
- hydron + NADPH(4-) + Trans-Tetradec-2-enoyl-[acyl-carrier protein] -> Myristoyl-ACP (n-C14:0ACP) + NADP(3-) in the cytosol. Enoyl-[acyl-carrier-protein] reductase (NADPH) (n-C14:0), encoded by GJBCPOIP_03984.
- hydron + Myristoyl-ACP (n-C14:0ACP) + phosphate -> Acyl carrier protein + Tetradecanoyl-phosphate (n-C14:0) in the cytosol. Acyl-(acyl carrier protein):phosphate acyltransferase (C14:0), encoded by GJBCPOIP_04161 and GJBCPOIP_04165.
- sn-glycerol 3-phosphate(2-) + Tetradecanoyl-phosphate (n-C14:0) -> 1-tetradecanoyl-sn-glycerol 3-phosphate + hydron + phosphate in the cytosol. Acyl-phosphate:glycerol-3-phosphate acyltransferase (C14:0), encoded by GJBCPOIP_02064.
- hydron + Phosphatidylserine (didodecanoyl, n-C12:0) -> CO2 + Phosphatidylethanolamine (didodecanoyl, n-C12:0) in the cytosol. Phosphatidylserine decarboxylase (n-C12:0), encoded by GJBCPOIP_00929.
- But-2-enoyl-[acyl-carrier protein] + hydron + NADH(2-) -> Butyryl-ACP (n-C4:0ACP) + NAD(1-) in the cytosol. Enoyl-[acyl-carrier-protein] reductase (NADH) (n-C4:0), encoded by GJBCPOIP_03984.
- glyceraldehyde 3-phosphate(2-) + NAD(1-) + phosphate <-> 3-phosphonato-D-glyceroyl phosphate(4-) + hydron + NADH(2-) in the cytosol. glyceraldehyde-3-phosphate dehydrogenase, encoded by GJBCPOIP_03828.
- hydron + Phosphatidylserine (dioctadec-11-enoyl, n-C18:1) -> CO2 + Phosphatidylethanolamine (dioctadec-11-enoyl, n-C18:1) in the cytosol. Phosphatidylserine decarboxylase (n-C18:1), encoded by GJBCPOIP_00929.
- 2 (S)-S-adenosyl-L-methionine + Phosphatidylethanolamine (dioctadec-11-enoyl, n-C18:1) -> 2 S-adenosyl-L-homocysteine zwitterion + Cyclopropane phosphatidylethanolamine (dioctadec-11,12-cyclo-anoyl, n-C18:0 cyclo) + 2 hydron in the cytosol. Cyclopropane fatty acid synthase (Phosphatidylethanolamine, n-C18:0), encoded by GJBCPOIP_03557.
- hydron + NADH(2-) + Trans-Hex-2-enoyl-[acyl-carrier protein] -> Hexanoyl-ACP (n-C6:0ACP) + NAD(1-) in the cytosol. Enoyl-[acyl-carrier-protein] reductase (NADH) (n-C6:0), encoded by GJBCPOIP_03984.
- 2-dehydro-3-deoxy-D-gluconate + NAD(1-) -> Ecoli_panGEMs__C04349 + hydron + NADH(2-) in the cytosol. 2-dehydro-3-deoxy-D-gluconate:NAD+ 5-oxidoreductase, encoded by GJBCPOIP_00877.
- hydron + NADH(2-) + Trans-Oct-2-enoyl-[acyl-carrier protein] -> NAD(1-) + Octanoyl-ACP (n-C8:0ACP) in the cytosol. Enoyl-[acyl-carrier-protein] reductase (NADH) (n-C8:0), encoded by GJBCPOIP_03984.
- hydron + Octanoyl-ACP (n-C8:0ACP) -> Acyl carrier protein + Octanoate (protein bound) in the cytosol. Lipoyl(octanoyl) transferase, encoded by GJBCPOIP_00040.
- hydron + NADH(2-) + 4-oxobutanoate <-> Gamma-hydroxybutyrate + NAD(1-) in the cytosol. Gamma-hydroxybutyrate dehydrogenase (NADH), encoded by GAP.
- hydrogen peroxide + hydron + NADH(2-) -> 2 H2O + NAD(1-) in the cytosol. NADH peroxidase (EC 1.11.1.1), encoded by GJBCPOIP_00063 and GJBCPOIP_00064.
- coenzyme A(4-) + 2 Flavodoxin semi oxidized + pyruvate <-> acetyl-CoA(4-) + CO2 + 2 Flavodoxin reduced + hydron in the cytosol. Pyruvate synthase, encoded by (GJBCPOIP_03862 and GJBCPOIP_04601) or (GJBCPOIP_03862 and GJBCPOIP_02246).
- 2-C-methyl-D-erythritol 2,4-cyclic diphosphate(2-) + 2 Flavodoxin reduced + hydron -> 2 Flavodoxin semi oxidized + (2E)-4-hydroxy-3-methylbut-2-enyl diphosphate(3-) + H2O in the cytosol. 2C-methyl-D-erythritol 2,4 cyclodiphosphate dehydratase, encoded by (GJBCPOIP_02622 and GJBCPOIP_02246) or (GJBCPOIP_02622 and GJBCPOIP_04601).
- 2 Flavodoxin semi oxidized + NADPH(4-) -> 2 Flavodoxin reduced + hydron + NADP(3-) in the cytosol. Flavodoxin reductase (NADPH), encoded by (GJBCPOIP_01199 and GJBCPOIP_02246) or (GJBCPOIP_01199 and GJBCPOIP_04601).
- ATP(4-) + 2 Flavodoxin reduced + 2 hydron -> dATP(4-) + 2 Flavodoxin semi oxidized + H2O in the cytosol. Ribonucleoside-triphosphate reductase (ATP) (flavodoxin), encoded by (GJBCPOIP_01199 and GJBCPOIP_04601 and GJBCPOIP_00846 and GJBCPOIP_00847) or (GJBCPOIP_01199 and GJBCPOIP_02246 and GJBCPOIP_00846 and GJBCPOIP_00847) or (GJBCPOIP_04601 and GJBCPOIP_00846) or (GJBCPOIP_02246 and GJBCPOIP_00846).
- 2 Flavodoxin reduced + GTP(4-) + 2 hydron -> dGTP(4-) + 2 Flavodoxin semi oxidized + H2O in the cytosol. Ribonucleoside-triphosphate reductase (GTP) (flavodoxin), encoded by (GJBCPOIP_01199 and GJBCPOIP_02246 and GJBCPOIP_00846 and GJBCPOIP_00847) or (GJBCPOIP_02246 and GJBCPOIP_00846) or (GJBCPOIP_01199 and GJBCPOIP_04601 and GJBCPOIP_00846 and GJBCPOIP_00847) or (GJBCPOIP_04601 and GJBCPOIP_00846).
- CTP(4-) + 2 Flavodoxin reduced + 2 hydron -> dCTP(4-) + 2 Flavodoxin semi oxidized + H2O in the cytosol. Ribonucleoside-triphosphate reductase (CTP) (flavodoxin), encoded by (GJBCPOIP_01199 and GJBCPOIP_04601 and GJBCPOIP_00846 and GJBCPOIP_00847) or (GJBCPOIP_01199 and GJBCPOIP_02246 and GJBCPOIP_00846 and GJBCPOIP_00847) or (GJBCPOIP_02246 and GJBCPOIP_00846) or (GJBCPOIP_04601 and GJBCPOIP_00846).
- 2 Flavodoxin reduced + 2 hydron + UTP(4-) -> dUTP(4-) + 2 Flavodoxin semi oxidized + H2O in the cytosol. Ribonucleoside-triphosphate reductase (UTP) (flavodoxin), encoded by (GJBCPOIP_01199 and GJBCPOIP_04601 and GJBCPOIP_00846 and GJBCPOIP_00847) or (GJBCPOIP_01199 and GJBCPOIP_02246 and GJBCPOIP_00846 and GJBCPOIP_00847) or (GJBCPOIP_04601 and GJBCPOIP_00846) or (GJBCPOIP_02246 and GJBCPOIP_00846).
- hydron + Malonyl-[acyl-carrier protein] + malonyl-CoA methyl ester(4-) -> CO2 + coenzyme A(4-) + 3-Oxo-glutaryl-[acyl-carrier protein] methyl ester in the cytosol. 3-Oxo-glutaryl-[ACP] methyl ester synthase, encoded by GJBCPOIP_04164.
- hydron + NADPH(4-) + 3-Oxo-glutaryl-[acyl-carrier protein] methyl ester -> 3-Hydroxyglutaryl-[acyl-carrier protein] methyl ester + NADP(3-) in the cytosol. 3-Oxo-glutaryl-[ACP] methyl ester reductase, encoded by GJBCPOIP_04162.
- 3-Hydroxyglutaryl-[acyl-carrier protein] methyl ester -> Enoylglutaryl-[acyl-carrier protein] methyl ester + H2O in the cytosol. 3-Oxo-glutaryl-[ACP] methyl ester dehydratase, encoded by GJBCPOIP_00540.
- Enoylglutaryl-[acyl-carrier protein] methyl ester + hydron + NADPH(4-) -> Glutaryl-[acyl-carrier protein] methyl ester + NADP(3-) in the cytosol. Enoylglutaryl-[ACP] methyl ester reductase, encoded by GJBCPOIP_03984.
- Glutaryl-[acyl-carrier protein] methyl ester + hydron + Malonyl-[acyl-carrier protein] -> Acyl carrier protein + CO2 + 3-Oxo-pimeloyl-[acyl-carrier protein] methyl ester in the cytosol. 3-Oxo-pimeloyl-[ACP] methyl ester synthase, encoded by GJBCPOIP_02848.
- hydron + NADPH(4-) + 3-Oxo-pimeloyl-[acyl-carrier protein] methyl ester -> 3-Hydroxypimeloyl-[acyl-carrier protein] methyl ester + NADP(3-) in the cytosol. 3-Oxo-pimeloyl-[ACP] methyl ester reductase, encoded by GJBCPOIP_04162.
- 3-Hydroxypimeloyl-[acyl-carrier protein] methyl ester -> Enoylpimeloyl-[acyl-carrier protein] methyl ester + H2O in the cytosol. 3-Oxo-pimeloyl-[ACP] methyl ester dehydratase, encoded by GJBCPOIP_00540.
- Enoylpimeloyl-[acyl-carrier protein] methyl ester + hydron + NADPH(4-) -> NADP(3-) + Pimeloyl-[acyl-carrier protein] methyl ester in the cytosol. Enoylpimeloyl-[ACP] methyl ester reductase, encoded by GJBCPOIP_03984.
- H2O + Pimeloyl-[acyl-carrier protein] methyl ester -> methanol + Pimeloyl-[acyl-carrier protein] in the cytosol. Pimeloyl-[ACP] methyl ester esterase, encoded by GJBCPOIP_01734.
- L-alanine + Pimeloyl-[acyl-carrier protein] -> (8S)-8-amino-7-oxononanoic acid zwitterion + Acyl carrier protein + CO2 in the cytosol. 8-amino-7-oxononanoate synthase, encoded by GJBCPOIP_04512.
- coenzyme A(4-) + 3-hydroxy-5-phosphonooxypentane-2,4-dione -> acetyl-CoA(4-) + glycerone phosphate(2-) in the cytosol. 3-hydroxy-2,4-pentadione 5-phosphate thiolase, encoded by GJBCPOIP_03727.
- acetyl-CoA(4-) + DTDP-4-amino-4,6-dideoxy-D-galactose -> coenzyme A(4-) + DTDP-4-acetamido-4,6-dideoxy-D-galactose + hydron in the cytosol. DTDP-4-amino-4,6-dideoxy-D-glucose acetyltransferase, encoded by GJBCPOIP_01338.
- DTDP-4-acetamido-4,6-dideoxy-D-galactose + beta-D-ManNAcA-(1->4)-alpha-D-GlcNAc-1-diphospho-ditrans,polycis-undecaprenol(3-) -> dTDP(3-) + hydron + alpha-D-FucNAc4-(1->4)-beta-D-ManNAcA-(1->4)-D-GlcNAc-undecaprenyl diphosphate(3-) in the cytosol. DTDP-N-4-acetamido-4,6-dideoxy-D-galactose transferase, encoded by GJBCPOIP_01335.
- hydron + phosphate + Cis-tetradec-7-enoyl-[acyl-carrier protein] (n-C14:1) -> Acyl carrier protein + Tetradecanoyl-phosphate (n-C14:1) in the cytosol. Acyl-(acyl carrier protein):phosphate acyltransferase (C14:1), encoded by GJBCPOIP_04161 and GJBCPOIP_04165.
- sn-glycerol 3-phosphate(2-) + Tetradecanoyl-phosphate (n-C14:1) -> 1-tetradec-7-enoyl-sn-glycerol 3-phosphate + hydron + phosphate in the cytosol. Acyl-phosphate:glycerol-3-phosphate acyltransferase (C14:1), encoded by GJBCPOIP_02064.
- hydron + Cis-hexadec-9-enoyl-[acyl-carrier protein] (n-C16:1) + phosphate -> Acyl carrier protein + Hexadecanoyl-phosphate (n-C16:1) in the cytosol. Acyl-(acyl carrier protein):phosphate acyltransferase (C16:1), encoded by GJBCPOIP_04161 and GJBCPOIP_04165.
- sn-glycerol 3-phosphate(2-) + Hexadecanoyl-phosphate (n-C16:1) -> 1-hexadec-9-enoyl-sn-glycerol 3-phosphate + hydron + phosphate in the cytosol. Acyl-phosphate:glycerol-3-phosphate acyltransferase (C16:1), encoded by GJBCPOIP_02064.
- FADH2(2-) + 2 hydron + IscU with two bound [2Fe-2S] clusters -> FAD + IscU with bound [4Fe-4S] cluster in the cytosol. ISC [4Fe-4S] Reduction, encoded by GJBCPOIP_02608.
- 4 hydron + IscU with bound [4Fe-4S] cluster -> tetra-mu3-sulfido-tetrairon(2+) + IscU scaffold protein in the cytosol. ISC [4Fe-4S] Transfer, encoded by GJBCPOIP_02608 and GJBCPOIP_02609.
- 2 tetra-mu3-sulfido-tetrairon(2+) + hydrogen peroxide + 2 hydron -> 2 [3Fe-4S] damaged iron-sulfur cluster + 2 iron(3+) + 2 H2O in the cytosol. Iron-sulfur cluster damage (peroxide, spontaneous), spontaneous (no gene).
- [3Fe-4S] damaged iron-sulfur cluster + iron(2+) -> tetra-mu3-sulfido-tetrairon(2+) in the cytosol. Iron-sulfur cluster repair, encoded by GJBCPOIP_00872.
- 2 tetra-mu3-sulfido-tetrairon(2+) + 2 hydron + 2 nitric oxide -> 2 [3Fe-4S] damaged iron-sulfur cluster + 2 iron(3+) + H2O + dinitrogen oxide in the cytosol. Iron-sulfur cluster damage (nitrous oxide, spontaneous), spontaneous (no gene).
- [2Fe-1S] desulfurated iron-sulfur cluster + IscS with bound sulfur + IscU scaffold protein -> 4 hydron + IscS sulfur acceptor protein + IscU with bound [2Fe-2S] cluster in the cytosol. ISC [2Fe-2S] regeneration, encoded by GJBCPOIP_02608 and GJBCPOIP_02607.
- 4 hydron + IscU with bound [2Fe-2S] cluster -> di-mu-sulfido-diiron(2+) + IscU scaffold protein in the cytosol. ISC [2Fe-2S] Transfer, encoded by GJBCPOIP_02608 and GJBCPOIP_02609.
- FADH2(2-) + 2 iron(2+) + 2 IscS with bound sulfur + IscU with bound [2Fe-2S] cluster -> FAD + 6 hydron + 2 IscS sulfur acceptor protein + IscU with two bound [2Fe-2S] clusters in the cytosol. ISC [2Fe-2S] Synthesis II, encoded by GJBCPOIP_02607 and GJBCPOIP_02608.
- (6S)-5-formyltetrahydrofolate(2-) + hydron -> H2O + (6R)-5,10-methenyltetrahydrofolate in the cytosol. Aminomethyltransferase, encoded by GJBCPOIP_02230.
- Dodecanoyl-ACP (n-C12:0ACP) + hydron + phosphate -> Acyl carrier protein + Dodecanoly-phosphate (n-C12:0) in the cytosol. Acyl-(acyl carrier protein):phosphate acyltransferase (C12:0), encoded by GJBCPOIP_04161 and GJBCPOIP_04165.
- Dodecanoly-phosphate (n-C12:0) + sn-glycerol 3-phosphate(2-) -> 1-lauroyl-sn-glycerol 3-phosphate(2-) + hydron + phosphate in the cytosol. Acyl-phosphate:glycerol-3-phosphate acyltransferase (C12:0), encoded by GJBCPOIP_02064.
- hydron + Palmitoyl-ACP (n-C16:0ACP) + phosphate -> Acyl carrier protein + Hexadecanoyl-phosphate (n-C16:0) in the cytosol. Acyl-(acyl carrier protein):phosphate acyltransferase (C16:0), encoded by GJBCPOIP_04161 and GJBCPOIP_04165.
- H2O + Hexadecanoyl-phosphate (n-C16:0) -> 2 hydron + hexadecanoate + phosphate in the cytosol. Acylphosphatase (C16:0), encoded by GJBCPOIP_04276.
- 6,7-Dihydropteridine + 3 hydron + NADPH(4-) -> NADP(3-) + 5,6,7,8-tetrahydropteridine in the cytosol. Dihydropteridine reductase, encoded by GJBCPOIP_00094.
- 6,7-Dihydropteridine + 3 hydron + NADH(2-) -> NAD(1-) + 5,6,7,8-tetrahydropteridine in the cytosol. Dihydropteridine reductase (NADH), encoded by GJBCPOIP_00094.
- ATP(4-) + dehydroglycinate + 1-deoxy-D-xylulose 5-phosphate(2-) + hydron + IscS with bound sulfur + NADPH(4-) -> 4-methyl-5-(2-phosphonatooxyethyl)thiazole(2-) + adenosine 5'-monophosphate(2-) + CO2 + 2 H2O + IscS sulfur acceptor protein + NADP(3-) + diphosphate(3-) in the cytosol. Thiazole phosphate synthesis, encoded by GJBCPOIP_00212 and GJBCPOIP_01133 and GJBCPOIP_02607 and GJBCPOIP_01130 and GJBCPOIP_01131.
- ATP(4-) + hydron + octanoate -> adenosine 5'-monophosphate(2-) + Octanoate (protein bound) + diphosphate(3-) in the cytosol. Octanoate non-lipoylated apo domain ligase, encoded by GJBCPOIP_00729.
- ATP(4-) + hydron + Ecoli_panGEMs__h2co3 + L-threonine zwitterion -> Ecoli_panGEMs__C20641 + H2O + diphosphate(3-) in the cytosol. ATP:L-threonyl,HCO3- adenylyltransferase, encoded by GJBCPOIP_01847.
- Ecoli_panGEMs__C17324 + Ecoli_panGEMs__C20641 -> Ecoli_panGEMs__C20751 + adenosine 5'-monophosphate(2-) in the cytosol. L-threonylcarbamoyladenylate:adenine37 in tRNA N6-L-threonylcarbamoyltransferase, encoded by GJBCPOIP_02059.
- 2-Acyl-sn-glycero-3-phosphoglycerol (n-C16:0) + ATP(4-) + hexadecanoate -> adenosine 5'-monophosphate(2-) + Phosphatidylglycerol (dihexadecanoyl, n-C16:0) + diphosphate(3-) in the cytosol. 2-acyl-glycerophospho-glycerol acyltransferase (n-C16:0), encoded by GJBCPOIP_02317.
- 2-Acyl-sn-glycero-3-phosphoglycerol (n-C16:0) + Phosphatidylglycerol (dihexadecanoyl, n-C16:0) -> Acyl phosphatidylglycerol (n-C16:0) + sn-glycero-3-phosphoglycerol(1-) in the cytosol. Lysophospholipase L2 (acyltransferase, 2-acyl-glycerophosphoglycerol, n-C16:0), encoded by GJBCPOIP_01301.
- 2-hexadecanoyl-sn-glycero-3-phosphoethanolamine zwitterion + Phosphatidylglycerol (dihexadecanoyl, n-C16:0) -> Acyl phosphatidylglycerol (n-C16:0) + glycerophosphatidylethanolamine in the cytosol. Lysophospholipase L2 (acyltransferase, 2-acyl-glycerophosphoethanolamine, n-C16:0), encoded by GJBCPOIP_01301.
- sn-glycerol 3-phosphate(2-) + Hexadecanoyl-phosphate (n-C16:0) -> 1-palmitoyl-sn-glycerol 3-phosphate(2-) + hydron + phosphate in the cytosol. Acyl-phosphate:glycerol-3-phosphate acyltransferase (C16:0), encoded by GJBCPOIP_02064.
- Dodecanoly-phosphate (n-C12:0) + H2O -> dodecanoate + 2 hydron + phosphate in the cytosol. Acylphosphatase (C12:0), encoded by GJBCPOIP_04276.
- H2O + Hexadecanoyl-phosphate (n-C16:1) -> 2 hydron + palmitoleate + phosphate in the cytosol. Acylphosphatase (C16:1), encoded by GJBCPOIP_04276.
- 2-Acyl-sn-glycero-3-phosphoethanolamine (n-C16:1) + ATP(4-) + palmitoleate -> adenosine 5'-monophosphate(2-) + Phosphatidylethanolamine (dihexadec-9enoyl, n-C16:1) + diphosphate(3-) in the cytosol. 2-acyl-glycerophospho-ethanolamine acyltransferase (n-C16:1), encoded by GJBCPOIP_02317.
- 2-Acyl-sn-glycero-3-phosphoglycerol (n-C16:1) + ATP(4-) + palmitoleate -> adenosine 5'-monophosphate(2-) + Phosphatidylglycerol (dihexadec-9-enoyl, n-C16:1) + diphosphate(3-) in the cytosol. 2-acyl-glycerophospho-glycerol acyltransferase (n-C16:1), encoded by GJBCPOIP_02317.
- 2-Acyl-sn-glycero-3-phosphoglycerol (n-C16:1) + Phosphatidylglycerol (dihexadec-9-enoyl, n-C16:1) -> Acyl phosphatidylglycerol (n-C16:1) + sn-glycero-3-phosphoglycerol(1-) in the cytosol. Lysophospholipase L2 (acyltransferase, 2-acyl-glycerophosphoglycerol, n-C16:1), encoded by GJBCPOIP_01301.
- 2 (S)-S-adenosyl-L-methionine + Phosphatidylglycerol (dihexadec-9-enoyl, n-C16:1) -> 2 S-adenosyl-L-homocysteine zwitterion + Cyclopropane phosphatidylglycerol (dihexadec-9,10-cyclo-anoyl, n-C16:0 cyclo) + 2 hydron in the cytosol. Cyclopropane fatty acid synthase (Phosphatidylglycerol, n-C16:0), encoded by GJBCPOIP_03557.
- 2-Acyl-sn-glycero-3-phosphoethanolamine (n-C16:1) + Phosphatidylglycerol (dihexadec-9-enoyl, n-C16:1) -> Acyl phosphatidylglycerol (n-C16:1) + glycerophosphatidylethanolamine in the cytosol. Lysophospholipase L2 (acyltransferase, 2-acyl-glycerophosphoethanolamine, n-C16:1), encoded by GJBCPOIP_01301.
- H2O + Tetradecanoyl-phosphate (n-C14:1) -> 2 hydron + phosphate + myristoleate in the cytosol. Acylphosphatase (C14:1), encoded by GJBCPOIP_04276.
- 2-Acyl-sn-glycero-3-phosphoethanolamine (n-C14:1) + ATP(4-) + myristoleate -> adenosine 5'-monophosphate(2-) + Phosphatidylethanolamine (ditetradec-7-enoyl, n-C14:1) + diphosphate(3-) in the cytosol. 2-acyl-glycerophospho-ethanolamine acyltransferase (n-C14:1), encoded by GJBCPOIP_02317.
- 2-Acyl-sn-glycero-3-phosphoglycerol (n-C14:1) + ATP(4-) + myristoleate -> adenosine 5'-monophosphate(2-) + Phosphatidylglycerol (ditetradec-7-enoyl, n-C14:1) + diphosphate(3-) in the cytosol. 2-acyl-glycerophospho-glycerol acyltransferase (n-C14:1), encoded by GJBCPOIP_02317.
- 2-Acyl-sn-glycero-3-phosphoglycerol (n-C14:1) + Phosphatidylglycerol (ditetradec-7-enoyl, n-C14:1) -> Acyl phosphatidylglycerol (n-C14:1) + sn-glycero-3-phosphoglycerol(1-) in the cytosol. Lysophospholipase L2 (acyltransferase, 2-acyl-glycerophosphoglycerol, n-C14:1), encoded by GJBCPOIP_01301.
- 2-Acyl-sn-glycero-3-phosphoethanolamine (n-C14:1) + Phosphatidylglycerol (ditetradec-7-enoyl, n-C14:1) -> Acyl phosphatidylglycerol (n-C14:1) + glycerophosphatidylethanolamine in the cytosol. Lysophospholipase L2 (acyltransferase, 2-acyl-glycerophosphoethanolamine, n-C14:1), encoded by GJBCPOIP_01301.
- acetyl-CoA(4-) + L-phenylalanine zwitterion -> Ecoli_panGEMs__C03519 + coenzyme A(4-) in the cytosol. acetyl-CoA:L-phenylalanine N-acetyltransferase, encoded by GJBCPOIP_01704.
- acetyl-CoA(4-) + Rhamanosyl-N-acetylglucosamyl-undecaprenyl diphosphate -> O-acetyl-rhamanosyl-N-acetylglucosamyl-undecaprenyl diphosphate + coenzyme A(4-) in the cytosol. Rhamanosyl-N-acetylglucosamyl-undecaprenyl diphosphate O-acetyltransferase (LPS O16 antigen biosynthesis), encoded by GAP.